# Degradation of aromatic compounds - Micromonospora terminaliae
KEGG pathway mtem01220
Organism: Micromonospora terminaliae (Prokaryotes > Bacteria > Actinomycetota > Micromonospora)
Projected from a reference pathway through KEGG orthologs, so not all of it need apply to this organism.
Class: Pathway map

Trans-cinnamate degradation, trans-cinnamate => acetyl-CoA (module M00545, partly present):
1. trans-Cinnamate => cis-3-(3-Carboxyethenyl)-3,5-cyclohexadiene-1,2-diol. trans-Cinnamate + Oxygen + NADH + H+ <=> cis-3-(3-Carboxyethenyl)-3,5-cyclohexadiene-1,2-diol + NAD+ (R06783, EC 1.14.12.19). Catalysed by 3-phenylpropionate/trans-cinnamate dioxygenase ferredoxin reductase component: GCE86_10415; 3-phenylpropionate/trans-cinnamate dioxygenase ferredoxin component: GCE86_15915.
2. cis-3-(3-Carboxyethenyl)-3,5-cyclohexadiene-1,2-diol => trans-2,3-Dihydroxycinnamate. Reaction R06785. No gene is listed for this step.
3. From the substrate of step 1: trans-Cinnamate => trans-3-Hydroxycinnamate. Reaction R06781. No gene is listed for this step.
4. trans-3-Hydroxycinnamate => trans-2,3-Dihydroxycinnamate. trans-3-Hydroxycinnamate + Oxygen + NADH + H+ <=> trans-2,3-Dihydroxycinnamate + H2O + NAD+ (R06787, EC 1.14.13.127). Catalysed by 3-(3-hydroxy-phenyl)propionate hydroxylase: GCE86_09655.
5. trans-2,3-Dihydroxycinnamate => 2-Hydroxy-6-ketononatrienedioate. Reaction R06788. No gene is listed for this step.
6. 2-Hydroxy-6-ketononatrienedioate => 2-Hydroxy-2,4-pentadienoate. Reaction R06789. No gene is listed for this step.
7. 2-Hydroxy-2,4-pentadienoate => 4-Hydroxy-2-oxopentanoate. 2-Hydroxy-2,4-pentadienoate + H2O <=> 4-Hydroxy-2-oxopentanoate (R02601, EC 4.2.1.80). Catalysed by 2-keto-4-pentenoate hydratase: GCE86_19395.
8. 4-Hydroxy-2-oxopentanoate => Acetaldehyde. Acetaldehyde + Pyruvate <=> 4-Hydroxy-2-oxopentanoate (R00750, EC 4.1.3.39). Catalysed by 4-hydroxy 2-oxovalerate aldolase: dmpG (GCE86_19385).
9. Acetaldehyde => Acetyl-CoA. Acetaldehyde + CoA + NAD+ <=> Acetyl-CoA + NADH + H+ (R00228, EC 1.2.1.10). Catalysed by acetaldehyde dehydrogenase: GCE86_19390.

Further reactions:
- 2-Hydroxymuconate semialdehyde => 2-Hydroxymuconate. 2-Hydroxymuconate semialdehyde + NAD+ + H2O <=> 2-Hydroxymuconate + NADH + H+ (R02762, EC 1.2.1.85). Catalysed by aminomuconate-semialdehyde/2-hydroxymuconate-6-semialdehyde dehydrogenase: GCE86_19400.
- gamma-Oxalocrotonate => 2-Hydroxy-2,4-pentadienoate. gamma-Oxalocrotonate <=> 2-Hydroxy-2,4-pentadienoate + CO2 (R02602, EC 4.1.1.77). Catalysed by 2-oxo-3-hexenedioate decarboxylase: GCE86_19380.
- 2-Hydroxy-5-methyl-cis,cis-muconic semialdehyde => 2-Hydroxy-5-methyl-cis,cis-muconate. 2-Hydroxy-5-methyl-cis,cis-muconic semialdehyde + NAD+ + H2O <=> 2-Hydroxy-5-methyl-cis,cis-muconate + NADH + H+ (R05353, EC 1.2.1.85). Catalysed by aminomuconate-semialdehyde/2-hydroxymuconate-6-semialdehyde dehydrogenase: GCE86_19400.
- 2-Oxo-5-methyl-cis-muconate => 2-Hydroxy-cis-hex-2,4-dienoate. 2-Oxo-5-methyl-cis-muconate <=> 2-Hydroxy-cis-hex-2,4-dienoate + CO2 (R05374, EC 4.1.1.77). Catalysed by 2-oxo-3-hexenedioate decarboxylase: GCE86_19380.
- cis,cis-Muconate <=> (S)-5-Oxo-2,5-dihydrofuran-2-acetate (R06989, EC 5.5.1.1). Catalysed by muconate cycloisomerase: GCE86_07790.
- 3-Methyl-cis,cis-hexadienedioate <=> 3-Methylmuconolactone (R09229, EC 5.5.1.1). Catalysed by muconate cycloisomerase: GCE86_07790.
- 2-Carboxy-2,5-dihydro-5-oxofuran-2-acetate => 2-Oxo-2,3-dihydrofuran-5-acetate. 2-Carboxy-2,5-dihydro-5-oxofuran-2-acetate <=> 2-Oxo-2,3-dihydrofuran-5-acetate + CO2 (R03470, EC 4.1.1.44). Catalysed by 4-carboxymuconolactone decarboxylase: GCE86_06955, GCE86_18565.
- Phenol => 4-Hydroxybenzoate. 4-Hydroxybenzoate <=> Phenol + CO2 (R01238, EC 4.1.1.61). Catalysed by flavin prenyltransferase: GCE86_27195.
- epsilon-Caprolactone => 6-Hydroxyhexanoic acid. epsilon-Caprolactone + H2O <=> 6-Hydroxyhexanoic acid (R03751, EC 3.1.1.17). Catalysed by gluconolactonase: GCE86_28335.
- 3-(3-Hydroxyphenyl)propanoic acid => 3-(2,3-Dihydroxyphenyl)propanoate. 3-(3-Hydroxyphenyl)propanoic acid + Oxygen + NADH + H+ <=> 3-(2,3-Dihydroxyphenyl)propanoate + H2O + NAD+ (R06786, EC 1.14.13.127). Catalysed by 3-(3-hydroxy-phenyl)propionate hydroxylase: GCE86_09655.
- Phenylpropanoate => cis-3-(Carboxy-ethyl)-3,5-cyclo-hexadiene-1,2-diol. Phenylpropanoate + Oxygen + NADH + H+ <=> cis-3-(Carboxy-ethyl)-3,5-cyclo-hexadiene-1,2-diol + NAD+ (R06782, EC 1.14.12.19). Catalysed by 3-phenylpropionate/trans-cinnamate dioxygenase ferredoxin reductase component: GCE86_10415; 3-phenylpropionate/trans-cinnamate dioxygenase ferredoxin component: GCE86_15915.
- 1-Hydroxymethylnaphthalene => 1-Naphthaldehyde. 1-Hydroxymethylnaphthalene + NAD+ <=> 1-Naphthaldehyde + NADH + H+ (R06917, EC 1.1.1.1). Catalysed by S-(hydroxymethyl)glutathione dehydrogenase / alcohol dehydrogenase: GCE86_04840; alcohol dehydrogenase, propanol-preferring: GCE86_03510, GCE86_11525.
- (2-Naphthyl)methanol => 2-Naphthaldehyde. (2-Naphthyl)methanol + NAD+ <=> 2-Naphthaldehyde + NADH + H+ (R06927, EC 1.1.1.1). Catalysed by S-(hydroxymethyl)glutathione dehydrogenase / alcohol dehydrogenase: GCE86_04840; alcohol dehydrogenase, propanol-preferring: GCE86_03510, GCE86_11525.
